v4.1.2 (Halion1/dFBA-Y.lipo): Reactions with no subsystem (part 3 of 5)
Organism: Yarrowia lipolytica
692 reactions and 183 genes.

250. 3-methyl-2-oxopentanoate transport
   (S)-3-methyl-2-oxopentanoate [cytoplasm] <-> (S)-3-methyl-2-oxopentanoate [mitochondrion]
   Note: Modeling reaction required for intercellular transport, gene unknown

251. 3-methylbutanal transport
   3-methylbutanal [cytoplasm] <-> 3-methylbutanal [extracellular]
   Note: Modeling reaction required for intercellular transport, gene unknown

252. 3-methylbutanal transport
   3-methylbutanal [cytoplasm] <-> 3-methylbutanal [mitochondrion]
   Note: Modeling reaction required for intercellular transport, gene unknown

253. 3-octaprenyl-4-hydroxybenzoate transport
   3-hexaprenyl-4-hydroxybenzoic acid [cytoplasm] <-> 3-hexaprenyl-4-hydroxybenzoic acid [mitochondrion]
   Note: Modeling reaction required for intercellular transport, gene unknown

254. 4-hydroxy-2-oxoglutarate transport
   4-hydroxy-2-oxoglutarate [cytoplasm] <-> 4-hydroxy-2-oxoglutarate [mitochondrion]
   Note: Modeling reaction required for intercellular transport, gene unknown

255. 4-hydroxy-2-oxoglutarate transport
   4-hydroxy-2-oxoglutarate [cytoplasm] <-> 4-hydroxy-2-oxoglutarate [peroxisome]
   Note: Modeling reaction required for intercellular transport, gene unknown

256. 4-hydroxybenzoate transport
   4-hydroxybenzoate [cytoplasm] <-> 4-hydroxybenzoate [mitochondrion]
   Note: Modeling reaction required for intercellular transport, gene unknown

257. 7,8-diaminononanoate transport
   7,8-diaminononanoate [extracellular] <-> 7,8-diaminononanoate [cytoplasm]
   Note: Modeling reaction required for intercellular transport, gene unknown

258. acetaldehyde transport
   acetaldehyde [mitochondrion] <-> acetaldehyde [cytoplasm]
   Note: Modeling reaction required for intercellular transport, gene unknown

259. acetaldehyde transport
   acetaldehyde [extracellular] <-> acetaldehyde [cytoplasm]
   Note: Modeling reaction required for intercellular transport, gene unknown

260. acetylcarnitine transport
   O-acetylcarnitine [peroxisome] -> O-acetylcarnitine [cytoplasm]
   Note: Modeling reaction required for intercellular transport, gene unknown

261. ADP transport
   ADP [cytoplasm] <-> ADP [nucleus]
   Note: Modeling reaction required for intercellular transport, gene unknown

262. ADP transport
   ADP [cytoplasm] <-> ADP [endoplasmic reticulum]
   Note: Modeling reaction required for intercellular transport, gene unknown

263. AMP transport
   AMP [nucleus] <-> AMP [cytoplasm]
   Note: Modeling reaction required for intercellular transport, gene unknown

264. ATP diffusion
   ATP [cytoplasm] <-> ATP [nucleus]
   Note: Modeling reaction required for intercellular transport, gene unknown

265. ATP transport
   ATP [cytoplasm] <-> ATP [endoplasmic reticulum]
   Note: Modeling reaction required for intercellular transport, gene unknown

266. bicarbonate formation
   CO2 + H2O <-> H+ + bicarbonate  (mitochondrion)
   Note: Manual curation

267. bicarbonate formation
   H2O + CO2 <-> H+ + bicarbonate  (nucleus)
   Note: Manual curation

268. bicarbonate transport
   bicarbonate [cytoplasm] <-> bicarbonate [nucleus]
   Note: Modeling reaction required for intercellular transport, gene unknown

269. bicarbonate formation
   CO2 + H2O <-> bicarbonate + H+  (cytoplasm)
   Note: Manual curation

270. bicarbonate formation
   H2O + CO2 <-> H+ + bicarbonate  (extracellular)
   Note: Manual curation

271. ceramide transport
   ceramide-1 (C24) [Golgi] <-> ceramide-1 (C24) [endoplasmic reticulum]
   Note: Modeling reaction required for intercellular transport, gene unknown

272. ceramide-1 hydroxylase (24C), EC 1.-.-.-
   ceramide-1 (C24) + H+ + NADPH + oxygen -> ceramide-2' (C24) + H2O + NADP(+)  (endoplasmic reticulum)
   Genes: YALI0F12749g
   Evidence: PMID 18296751, 9368039
   Note: Reaction included due to orthology and bidirectional BLAST with S. cerevisiae gene, added by getModelFromHomology

273. ceramide-2' (sphinganine:n-C24:0OH) transport
   ceramide-2' (C24) [endoplasmic reticulum] <-> ceramide-2' (C24) [Golgi]
   Evidence: PMID 12484746
   Note: Modeling reaction required for intercellular transport, gene unknown

274. NADP(+) transport
   NADP(+) [cytoplasm] <-> NADP(+) [endoplasmic reticulum]
   Note: Modeling reaction required for intercellular transport, gene unknown

275. ceramide transport
   ceramide-2 (C24) [Golgi] <-> ceramide-2 (C24) [endoplasmic reticulum]
   Note: Modeling reaction required for intercellular transport, gene unknown

276. ceramide-3 synthase (24C), EC 1.-.-.-
   ceramide-2 (C24) + H+ + NADPH + oxygen -> ceramide-3 (C24) + H2O + NADP(+)  (endoplasmic reticulum)
   Genes: YALI0F12749g
   Evidence: PMID 18296751, 9368039
   Note: Reaction included due to orthology and bidirectional BLAST with S. cerevisiae gene, added by getModelFromHomology

277. ceramide-4 synthase (24C), EC 1.-.-.-
   ceramide-3 (C24) + H+ + NADPH + oxygen -> ceramide-4 (C24) + H2O + NADP(+)  (endoplasmic reticulum)
   Genes: YALI0F12749g
   Evidence: PMID 18296751, 9368039
   Note: Reaction included due to orthology and bidirectional BLAST with S. cerevisiae gene, added by getModelFromHomology

278. ceramide transport
   ceramide-4 (C24) [Golgi] <-> ceramide-4 (C24) [endoplasmic reticulum]
   Note: Modeling reaction required for intercellular transport, gene unknown

279. ceramide-3 (Phytosphingosine:n-C24:0OH) transport
   ceramide-3 (C24) [endoplasmic reticulum] <-> ceramide-3 (C24) [Golgi]
   Evidence: PMID 12484746
   Note: Modeling reaction required for intercellular transport, gene unknown

280. ceramide transport
   ceramide-1 (C26) [Golgi] <-> ceramide-1 (C26) [endoplasmic reticulum]
   Note: Modeling reaction required for intercellular transport, gene unknown

281. ceramide-1 hydroxylase (26C), EC 1.-.-.-
   ceramide-1 (C26) + H+ + NADPH + oxygen -> ceramide-2' (C26) + H2O + NADP(+)  (endoplasmic reticulum)
   Genes: YALI0F12749g
   Evidence: PMID 18296751, 9368039
   Note: Reaction included due to orthology and bidirectional BLAST with S. cerevisiae gene, added by getModelFromHomology

282. ceramide-2' (sphinganine:n-C26:0OH) transport
   ceramide-2' (C26) [endoplasmic reticulum] <-> ceramide-2' (C26) [Golgi]
   Evidence: PMID 12484746
   Note: Modeling reaction required for intercellular transport, gene unknown

283. ceramide transport
   ceramide-2 (C26) [Golgi] <-> ceramide-2 (C26) [endoplasmic reticulum]
   Note: Modeling reaction required for intercellular transport, gene unknown

284. ceramide-3 synthase (26C), EC 1.-.-.-
   ceramide-2 (C26) + H+ + NADPH + oxygen -> ceramide-3 (C26) + H2O + NADP(+)  (endoplasmic reticulum)
   Genes: YALI0F12749g
   Evidence: PMID 18296751, 9368039
   Note: Reaction included due to orthology and bidirectional BLAST with S. cerevisiae gene, added by getModelFromHomology

285. ceramide-4 synthase (26C), EC 1.-.-.-
   ceramide-3 (C26) + H+ + NADPH + oxygen -> ceramide-4 (C26) + H2O + NADP(+)  (endoplasmic reticulum)
   Genes: YALI0F12749g
   Evidence: PMID 18296751, 9368039
   Note: Reaction included due to orthology and bidirectional BLAST with S. cerevisiae gene, added by getModelFromHomology

286. ceramide transport
   ceramide-4 (C26) [Golgi] <-> ceramide-4 (C26) [endoplasmic reticulum]
   Note: Modeling reaction required for intercellular transport, gene unknown

287. ceramide-3 (Phytosphingosine:n-C26:0OH) transport
   ceramide-3 (C26) [endoplasmic reticulum] <-> ceramide-3 (C26) [Golgi]
   Evidence: PMID 12484746
   Note: Modeling reaction required for intercellular transport, gene unknown

288. citrate transport
   citrate [extracellular] <-> citrate [cytoplasm]
   Note: Modeling reaction required for intercellular transport, gene unknown

289. AKG transporter, mitochonrial
   2-oxoglutarate [cytoplasm] + citrate [mitochondrion] <-> 2-oxoglutarate [mitochondrion] + citrate [cytoplasm]
   Genes: YALI0B10736g
   Evidence: PMID 20371607
   Note: Reaction included due to orthology and bidirectional BLAST with S. cerevisiae gene, added by getModelFromHomology

290. 2-oxoadipate and 2-oxoglutarate transport
   2-oxoadipic acid [mitochondrion] + 2-oxoglutarate [cytoplasm] <-> 2-oxoadipic acid [cytoplasm] + 2-oxoglutarate [mitochondrion]
   Genes: YALI0D02629g
   Evidence: PMID 16844075, 11013234
   Note: Reaction included due to orthology and bidirectional BLAST with S. cerevisiae gene, added by getModelFromHomology

291. oxoglutarate/malate exchange
   (S)-malate [cytoplasm] + 2-oxoglutarate [mitochondrion] -> (S)-malate [mitochondrion] + 2-oxoglutarate [cytoplasm]
   Genes: YALI0D02629g
   Evidence: PMID 16844075
   Note: Reaction included due to orthology and bidirectional BLAST with S. cerevisiae gene, added by getModelFromHomology

292. citrate transport
   (S)-malate [mitochondrion] + citrate [cytoplasm] <-> (S)-malate [cytoplasm] + citrate [mitochondrion]
   Genes: YALI0F26323g
   Note: Reaction included due to orthology and bidirectional BLAST with S. cerevisiae gene, added by getModelFromHomology

293. malate transport
   (S)-malate [cytoplasm] + phosphate [mitochondrion] -> (S)-malate [mitochondrion] + phosphate [cytoplasm]
   Genes: YALI0B03344g
   Note: Reaction included due to orthology and bidirectional BLAST with S. cerevisiae gene, added by getModelFromHomology

294. alpha-ketoglutarate/malate transporter
   2-oxoglutarate [cytoplasm] + (S)-malate [extracellular] <-> (S)-malate [cytoplasm] + 2-oxoglutarate [extracellular]
   Note: Modeling reaction required for intercellular transport, gene unknown

295. L-malate transport
   (S)-malate [extracellular] <-> (S)-malate [cytoplasm]
   Genes: YALI0E32901g or YALI0C15488g
   Note: Modeling reaction required for intercellular transport, gene unknown

296. malate/oxaloacetate shuttle
   (S)-malate [peroxisome] + oxaloacetate [cytoplasm] <-> (S)-malate [cytoplasm] + oxaloacetate [peroxisome]
   Note: Modeling reaction required for intercellular transport, gene unknown

297. 2-oxoglutarate transport
   2-oxoglutarate [extracellular] <-> 2-oxoglutarate [cytoplasm]
   Note: Modeling reaction required for intercellular transport, gene unknown

298. taurine dioxygenase, EC 1.14.11.-
   2-oxoglutarate + oxygen + taurine -> aminoacetaldehyde + CO2 + H+ + succinate + sulphite  (cytoplasm)
   Genes: YALI0F22825g
   Evidence: PMID 10482536
   Note: Reaction included due to orthology and bidirectional BLAST with S. cerevisiae gene, added by getModelFromHomology

299. succinate transport
   phosphate [mitochondrion] + succinate [cytoplasm] -> phosphate [cytoplasm] + succinate [mitochondrion]
   Genes: YALI0C15488g
   Note: Reaction included due to orthology and bidirectional BLAST with S. cerevisiae gene, added by getModelFromHomology

300. succinate-fumarate transport
   fumarate [mitochondrion] + succinate [cytoplasm] -> fumarate [cytoplasm] + succinate [mitochondrion]
   Genes: YALI0E34672g
   Evidence: PMID 9395087
   Note: Reaction included due to orthology and bidirectional BLAST with S. cerevisiae gene, added by getModelFromHomology

301. formate transport
   fumarate [extracellular] <-> fumarate [cytoplasm]
   Note: Modeling reaction required for intercellular transport, gene unknown

302. succinate transport
   succinate [extracellular] <-> succinate [cytoplasm]
   Genes: YALI0C15488g
   Note: Modeling reaction required for intercellular transport, gene unknown

303. sulfite transport
   sulphite [cytoplasm] -> sulphite [extracellular]
   Genes: YALI0E24167g
   Evidence: PMID 10870099
   Note: Reaction included due to orthology with S. cerevisiae gene, added by getModelFromHomology

304. 2-oxoglutarate transport
   2-oxoglutarate [cytoplasm] <-> 2-oxoglutarate [nucleus]
   Note: Modeling reaction required for intercellular transport, gene unknown

305. AKG transporter, peroxisome
   2-oxoglutarate [cytoplasm] <-> 2-oxoglutarate [peroxisome]
   Note: Modeling reaction required for intercellular transport, gene unknown

306. citrate transport
   citrate [cytoplasm] + phosphoenolpyruvate [mitochondrion] <-> citrate [mitochondrion] + phosphoenolpyruvate [cytoplasm]
   Genes: YALI0F26323g
   Note: Reaction included due to orthology and bidirectional BLAST with S. cerevisiae gene, added by getModelFromHomology

307. citrate transport
   citrate [cytoplasm] + isocitrate [mitochondrion] <-> citrate [mitochondrion] + isocitrate [cytoplasm]
   Genes: YALI0F26323g
   Note: Reaction included due to orthology and bidirectional BLAST with S. cerevisiae gene, added by getModelFromHomology

308. CO2 transport
   CO2 [cytoplasm] <-> CO2 [endoplasmic reticulum]
   Note: Modeling reaction required for intercellular transport, gene unknown

309. CO2 transport
   CO2 [nucleus] <-> CO2 [cytoplasm]
   Note: Modeling reaction required for intercellular transport, gene unknown

310. CO2 transport
   CO2 [cytoplasm] <-> CO2 [peroxisome]
   Note: Modeling reaction required for intercellular transport, gene unknown

311. CO2 transport
   CO2 [cytoplasm] <-> CO2 [mitochondrion]
   Note: Modeling reaction required for intercellular transport, gene unknown

312. CO2 transport
   CO2 [cytoplasm] <-> CO2 [extracellular]
   Note: Modeling reaction required for intercellular transport, gene unknown

313. coenzyme A transport
   CoA [cytoplasm] <-> CoA [endoplasmic reticulum]
   Note: Modeling reaction required for intercellular transport, gene unknown

314. coenzyme A transport
   CoA [cytoplasm] <-> CoA [nucleus]
   Note: Modeling reaction required for intercellular transport, gene unknown

315. coenzyme A transport
   CoA [peroxisome] <-> CoA [cytoplasm]
   Note: Modeling reaction required for intercellular transport, gene unknown

316. cytidylate kinase (CMP)
   ATP + CMP -> ADP + CDP  (cytoplasm)
   Genes: YALI0F09339g
   Note: Reaction included due to orthology with S. cerevisiae gene

317. CDP transport
   CDP [cytoplasm] <-> CDP [nucleus]
   Note: Modeling reaction required for intercellular transport, gene unknown

318. CDP transport, cytoplasm-ER membrane
   CDP [cytoplasm] <-> CDP [endoplasmic reticulum membrane]
   Note: Modeling reaction required for intercellular transport, gene unknown

319. cytidylate kinase (dCMP)
   ATP + dCMP <-> ADP + dCDP  (cytoplasm)
   Genes: YALI0F09339g
   Note: Reaction included due to orthology with S. cerevisiae gene

320. dCDP transport
   dCDP [cytoplasm] <-> dCDP [nucleus]
   Note: Modeling reaction required for intercellular transport, gene unknown

321. D-arabinose transport
   D-arabinose [extracellular] <-> D-arabinose [cytoplasm]
   Note: Modeling reaction required for intercellular transport, gene unknown

322. D-arabinose 1-dehydrogenase (NAD), EC 1.1.1.116
   D-arabinose + NAD -> D-arabinono-1,4-lactone + H+ + NADH  (cytoplasm)
   Genes: YALI0F30811g
   Evidence: PMID 17097644
   Note: Reaction included due to orthology and bidirectional BLAST with S. cerevisiae gene, added by getModelFromHomology

323. D-arabinono-1,4-lactone oxidase, EC 1.1.3.37
   D-arabinono-1,4-lactone + oxygen <-> dehydro-D-arabinono-1,4-lactone + hydrogen peroxide  (cytoplasm)
   Genes: YALI0A21263g
   Evidence: PMID 10508108
   Note: Reaction included due to orthology and bidirectional BLAST with S. cerevisiae gene, added by getModelFromHomology

324. D-arabinose 1-dehydrogenase (NADP), EC 1.1.1.117
   D-arabinose + NADP(+) -> D-arabinono-1,4-lactone + H+ + NADPH  (cytoplasm)
   Genes: YALI0A15906g or YALI0B07117g or YALI0B21780g or YALI0C09119g or YALI0C13508g or YALI0D04092g or YALI0E18348g or YALI0F06974g

325. D-erythrose 4-phosphate transport
   D-erythrose 4-phosphate [cytoplasm] <-> D-erythrose 4-phosphate [mitochondrion]
   Note: Modeling reaction required for intercellular transport, gene unknown

326. D-sorbitol transport
   D-glucitol [extracellular] <-> D-glucitol [cytoplasm]
   Note: Modeling reaction required for intercellular transport, gene unknown

327. D-xylose transport
   D-xylose [extracellular] <-> D-xylose [cytoplasm]
   Note: Modeling reaction required for intercellular transport, gene unknown

328. deamino-NAD+ diffusion
   deamido-NAD(+) [cytoplasm] <-> deamido-NAD(+) [nucleus]
   Note: Modeling reaction required for intercellular transport, gene unknown

329. deoxycytidine transport
   deoxycytidine [extracellular] -> deoxycytidine [cytoplasm]
   Note: Modeling reaction required for intercellular transport, gene unknown

330. deoxyuridine transport
   2'-deoxyuridine [extracellular] -> 2'-deoxyuridine [cytoplasm]
   Note: Modeling reaction required for intercellular transport, gene unknown

331. dGDP transport
   dGDP [cytoplasm] <-> dGDP [nucleus]
   Note: Modeling reaction required for intercellular transport, gene unknown

332. dihydrofolate transport
   dihydrofolic acid [cytoplasm] <-> dihydrofolic acid [mitochondrion]
   Note: Modeling reaction required for intercellular transport, gene unknown

333. dihydropteroate transport
   7,8-dihydropteroate [cytoplasm] <-> 7,8-dihydropteroate [mitochondrion]
   Note: Modeling reaction required for intercellular transport, gene unknown

334. dihydroxyacetone phosphate transport
   dihydroxyacetone phosphate [mitochondrion] <-> dihydroxyacetone phosphate [cytoplasm]
   Evidence: PMID 22672422
   Note: Modeling reaction required for intercellular transport, gene unknown

335. dihydroxyacetone phosphate transport, cytoplasm-ER membrane
   dihydroxyacetone phosphate [cytoplasm] <-> dihydroxyacetone phosphate [endoplasmic reticulum membrane]
   Note: Modeling reaction required for intercellular transport, gene unknown

336. dihydroxyacetone phosphate transport, cytoplasm-lipid particle
   dihydroxyacetone phosphate [cytoplasm] <-> dihydroxyacetone phosphate [lipid particle]
   Note: Modeling reaction required for intercellular transport, gene unknown

337. diphosphate transport
   diphosphate [cytoplasm] <-> diphosphate [peroxisome]
   Note: Modeling reaction required for intercellular transport, gene unknown

338. dolichol phosphate transport
   dolichyl phosphate [cytoplasm] <-> dolichyl phosphate [endoplasmic reticulum]
   Note: Modeling reaction required for intercellular transport, gene unknown

339. dUDP diffusion
   dUDP [cytoplasm] <-> dUDP [nucleus]
   Note: Modeling reaction required for intercellular transport, gene unknown

340. dUMP transport
   dUMP [cytoplasm] <-> dUMP [nucleus]
   Note: Modeling reaction required for intercellular transport, gene unknown

341. farnesyl diphosphate transport
   farnesyl diphosphate [cytoplasm] <-> farnesyl diphosphate [mitochondrion]
   Note: Modeling reaction required for intercellular transport, gene unknown

342. myristate (n-C14:0) transport
   myristate [extracellular] <-> myristate [cytoplasm]
   Note: Modeling reaction required for intercellular transport, gene unknown

343. fatty acid transport
   myristate [cytoplasm] <-> myristate [peroxisome]
   Note: Modeling reaction required for intercellular transport, gene unknown

344. Fatty acid pool
   0.199 linoleate + 0.003 laurate + 0.002 myristate + 0.19 palmitate + 0.042 stearate + 0.515 oleate <-> 0.951 fatty-acid  (peroxisome)

345. myristate transport, cytoplasm-ER membrane
   myristate [cytoplasm] <-> myristate [endoplasmic reticulum membrane]
   Note: Modeling reaction required for intercellular transport, gene unknown

346. myristate transport, ER membrane-lipid particle
   myristate [endoplasmic reticulum membrane] <-> myristate [lipid particle]
   Note: Modeling reaction required for intercellular transport, gene unknown

347. Fatty acid pool
   0.199 linoleate + 0.003 laurate + 0.002 myristate + 0.19 palmitate + 0.042 stearate + 0.515 oleate <-> 0.951 fatty-acid  (cytoplasm)

348. formate transport
   formate [mitochondrion] -> formate [cytoplasm]
   Note: Modeling reaction required for intercellular transport, gene unknown

349. formate transport
   formate [extracellular] <-> formate [cytoplasm]
   Note: Modeling reaction required for intercellular transport, gene unknown

350. fumarate(2-) exchange
   fumarate ->  (extracellular)
   Genes: YALI0E32901g or YALI0C15488g
   Note: Modeling reaction

351. GDP transport
   GDP [Golgi] <-> GDP [cytoplasm]
   Note: Modeling reaction required for intercellular transport, gene unknown

352. GDP transport
   GDP [cytoplasm] <-> GDP [nucleus]
   Note: Modeling reaction required for intercellular transport, gene unknown

353. glucose transport, vacuolar
   D-glucose [cytoplasm] <-> D-glucose [vacuole]
   Note: Modeling reaction required for intercellular transport, gene unknown

354. glycerol-3-phosphate shuttle
   glycerol 3-phosphate [cytoplasm] <-> glycerol 3-phosphate [mitochondrion]
   Evidence: PMID 22672422
   Note: Modeling reaction required for intercellular transport, gene unknown

355. glycerol 3-phosphate transport, mitochondrion-mitochondrial membrane
   glycerol 3-phosphate [mitochondrion] <-> glycerol 3-phosphate [mitochondrial membrane]
   Note: Modeling reaction required for intercellular transport, gene unknown

356. glycoaldehyde transport
   glycolaldehyde [extracellular] <-> glycolaldehyde [cytoplasm]
   Note: Modeling reaction required for intercellular transport, gene unknown

357. glycoaldehyde transport
   glycolaldehyde [cytoplasm] <-> glycolaldehyde [mitochondrion]
   Note: Modeling reaction required for intercellular transport, gene unknown

358. glyoxylate transport
   glyoxylate [cytoplasm] <-> glyoxylate [extracellular]
   Note: Modeling reaction required for intercellular transport, gene unknown

359. glyoxylate transport
   glyoxylate [cytoplasm] <-> glyoxylate [peroxisome]
   Note: Modeling reaction required for intercellular transport, gene unknown

360. guanosine transport
   guanosine [extracellular] -> guanosine [cytoplasm]
   Note: Modeling reaction required for intercellular transport, gene unknown

361. H+ diffusion
   H+ [extracellular] -> H+ [cytoplasm]
   Note: Modeling reaction required for intercellular transport, gene unknown

362. H+ diffusion
   H+ [cytoplasm] <-> H+ [endoplasmic reticulum]
   Note: Modeling reaction required for intercellular transport, gene unknown

363. H+ diffusion
   H+ [cytoplasm] <-> H+ [Golgi]
   Note: Modeling reaction required for intercellular transport, gene unknown

364. H+ diffusion
   H+ [cytoplasm] <-> H+ [lipid particle]
   Note: Modeling reaction required for intercellular transport, gene unknown

365. H+ diffusion
   H+ [cytoplasm] <-> H+ [nucleus]
   Note: Modeling reaction required for intercellular transport, gene unknown

366. H+ diffusion
   H+ [cytoplasm] <-> H+ [peroxisome]
   Note: Modeling reaction required for intercellular transport, gene unknown

367. H+ diffusion
   H+ [cytoplasm] <-> H+ [vacuole]
   Note: Modeling reaction required for intercellular transport, gene unknown

368. hexadecanoate (n-C16:0) transport
   palmitate [extracellular] <-> palmitate [cytoplasm]
   Note: Modeling reaction required for intercellular transport, gene unknown

369. fatty acid transport
   palmitate [cytoplasm] <-> palmitate [peroxisome]
   Note: Modeling reaction required for intercellular transport, gene unknown

370. palmitate transport, cytoplasm-ER membrane
   palmitate [cytoplasm] <-> palmitate [endoplasmic reticulum membrane]
   Note: Modeling reaction required for intercellular transport, gene unknown

371. hexadecanoate (n-C16:0) transport, cytoplasm-lipid particle
   palmitate [cytoplasm] <-> palmitate [lipid particle]
   Note: Modeling reaction required for intercellular transport, gene unknown

372. Even Chain Fatty acid pool
   0.199 linoleate + 0.003 laurate + 0.19 palmitate + 0.19 palmitoleate + 0.042 stearate + 0.515 oleate <-> 0.951 even chain fatty-acid  (lipid particle)

373. palmitate transport, cell envelope-cytoplasm
   palmitate [cell envelope] <-> palmitate [cytoplasm]
   Note: Modeling reaction required for intercellular transport, gene unknown

374. palmitate transport, mitochondrial membrane-cytoplasm
   palmitate [mitochondrial membrane] <-> palmitate [cytoplasm]
   Note: Modeling reaction required for intercellular transport, gene unknown

375. hexadecenoate (n-C16:1) transport
   palmitoleate [extracellular] <-> palmitoleate [cytoplasm]
   Note: Modeling reaction required for intercellular transport, gene unknown

376. fatty acid transport
   palmitoleate [cytoplasm] <-> palmitoleate [peroxisome]
   Note: Modeling reaction required for intercellular transport, gene unknown

377. palmitoleate transport, cytoplasm-ER membrane
   palmitoleate [cytoplasm] <-> palmitoleate [endoplasmic reticulum membrane]
   Note: Modeling reaction required for intercellular transport, gene unknown

378. hexadecenoate (n-C16:1) transport, cytoplasm-lipid particle
   palmitoleate [cytoplasm] <-> palmitoleate [lipid particle]
   Note: Modeling reaction required for intercellular transport, gene unknown

379. palmitoleate transport, cell envelope-cytoplasm
   palmitoleate [cell envelope] <-> palmitoleate [cytoplasm]
   Note: Modeling reaction required for intercellular transport, gene unknown

380. hydrogen peroxide transport
   hydrogen peroxide [cytoplasm] <-> hydrogen peroxide [nucleus]
   Note: Modeling reaction required for intercellular transport, gene unknown

381. hydroxymethylglutaryl-CoA transport
   3-hydroxy-3-methylglutaryl-CoA [cytoplasm] <-> 3-hydroxy-3-methylglutaryl-CoA [mitochondrion]
   Note: Modeling reaction required for intercellular transport, gene unknown

382. hypoxanthine transport
   hypoxanthine [extracellular] <-> hypoxanthine [cytoplasm]
   Note: Modeling reaction required for intercellular transport, gene unknown

383. indole-3-acetaldehyde transport
   indol-3-ylacetaldehyde [cytoplasm] <-> indol-3-ylacetaldehyde [mitochondrion]
   Note: Modeling reaction required for intercellular transport, gene unknown

384. indole-3-acetaldehyde transport
   indol-3-ylacetaldehyde [cytoplasm] <-> indol-3-ylacetaldehyde [extracellular]
   Note: Modeling reaction required for intercellular transport, gene unknown

385. indole-3-acetate transport
   indole-3-acetate [cytoplasm] <-> indole-3-acetate [mitochondrion]
   Note: Modeling reaction required for intercellular transport, gene unknown

386. inosine transport
   inosine [extracellular] -> inosine [cytoplasm]
   Note: Modeling reaction required for intercellular transport, gene unknown

387. IPC transport
   inositol-P-ceramide A (C24) [Golgi] <-> inositol-P-ceramide A (C24) [endoplasmic reticulum]
   Note: Modeling reaction required for intercellular transport, gene unknown

388. IPC transport
   inositol-P-ceramide B (C24) [Golgi] <-> inositol-P-ceramide B (C24) [endoplasmic reticulum]
   Note: Modeling reaction required for intercellular transport, gene unknown

389. IPC transport
   inositol-P-ceramide B' (C24) [Golgi] <-> inositol-P-ceramide B' (C24) [endoplasmic reticulum]
   Note: Modeling reaction required for intercellular transport, gene unknown

390. IPC transport
   inositol-P-ceramide C (C24) [Golgi] <-> inositol-P-ceramide C (C24) [endoplasmic reticulum]
   Note: Modeling reaction required for intercellular transport, gene unknown

391. IPC transport
   inositol-P-ceramide D (C24) [Golgi] <-> inositol-P-ceramide D (C24) [endoplasmic reticulum]
   Note: Modeling reaction required for intercellular transport, gene unknown

392. IPC transport
   inositol-P-ceramide A (C26) [Golgi] <-> inositol-P-ceramide A (C26) [endoplasmic reticulum]
   Note: Modeling reaction required for intercellular transport, gene unknown

393. IPC transport
   inositol-P-ceramide B (C26) [Golgi] <-> inositol-P-ceramide B (C26) [endoplasmic reticulum]
   Note: Modeling reaction required for intercellular transport, gene unknown

394. IPC transport
   inositol-P-ceramide B' (C26) [Golgi] <-> inositol-P-ceramide B' (C26) [endoplasmic reticulum]
   Note: Modeling reaction required for intercellular transport, gene unknown

395. IPC transport
   inositol-P-ceramide C (C26) [Golgi] <-> inositol-P-ceramide C (C26) [endoplasmic reticulum]
   Note: Modeling reaction required for intercellular transport, gene unknown

396. IPC transport
   inositol-P-ceramide D (C26) [Golgi] <-> inositol-P-ceramide D (C26) [endoplasmic reticulum]
   Note: Modeling reaction required for intercellular transport, gene unknown

397. L-alanine transport
   L-alanine [mitochondrion] -> L-alanine [cytoplasm]
   Note: Modeling reaction required for intercellular transport, gene unknown

398. L-arabinitol transport
   L-arabinitol [extracellular] <-> L-arabinitol [cytoplasm]
   Note: Modeling reaction required for intercellular transport, gene unknown

399. L-arabinoase transport
   L-arabinose [extracellular] <-> L-arabinose [cytoplasm]
   Note: Modeling reaction required for intercellular transport, gene unknown

400. L-carnitine transport
   (R)-carnitine [mitochondrion] -> (R)-carnitine [cytoplasm]
   Note: Modeling reaction required for intercellular transport, gene unknown

401. L-erythro-4-hydroxyglutamate transport
   erythro-4-hydroxy-L-glutamic acid [cytoplasm] <-> erythro-4-hydroxy-L-glutamic acid [mitochondrion]
   Note: Modeling reaction required for intercellular transport, gene unknown

402. L-erythro-4-hydroxyglutamate transport
   erythro-4-hydroxy-L-glutamic acid [cytoplasm] <-> erythro-4-hydroxy-L-glutamic acid [peroxisome]
   Note: Modeling reaction required for intercellular transport, gene unknown

403. L-glutamate 5-semialdehyde dehydratase
   L-glutamic 5-semialdehyde <-> 1-pyrroline-5-carboxylate + H+ + H2O  (cytoplasm)
   Note: Identified by MENECO to produce biomass components

404. L-homoserine transport
   L-homoserine [extracellular] <-> L-homoserine [cytoplasm]
   Note: Modeling reaction required for intercellular transport, gene unknown

405. L-isoleucine transport
   L-isoleucine [mitochondrion] -> L-isoleucine [cytoplasm]
   Note: Modeling reaction required for intercellular transport, gene unknown

406. L-sorbitol transport
   L-glucitol [extracellular] <-> L-glucitol [cytoplasm]
   Note: Modeling reaction required for intercellular transport, gene unknown

407. L-sorbose transport
   L-sorbose [extracellular] <-> L-sorbose [cytoplasm]
   Note: Modeling reaction required for intercellular transport, gene unknown

408. M(IP)2C transport
   inositol phosphomannosylinositol phosphoceramide A (C24) [Golgi] <-> inositol phosphomannosylinositol phosphoceramide A (C24) [endoplasmic reticulum]
   Note: Modeling reaction required for intercellular transport, gene unknown

409. M(IP)2C transport
   inositol phosphomannosylinositol phosphoceramide B (C24) [Golgi] <-> inositol phosphomannosylinositol phosphoceramide B (C24) [endoplasmic reticulum]
   Note: Modeling reaction required for intercellular transport, gene unknown

410. M(IP)2C transport
   inositol phosphomannosylinositol phosphoceramide B' (C24) [Golgi] <-> inositol phosphomannosylinositol phosphoceramide B' (C24) [endoplasmic reticulum]
   Note: Modeling reaction required for intercellular transport, gene unknown

411. M(IP)2C transport
   inositol phosphomannosylinositol phosphoceramide C (C24) [Golgi] <-> inositol phosphomannosylinositol phosphoceramide C (C24) [endoplasmic reticulum]
   Note: Modeling reaction required for intercellular transport, gene unknown